A KEGG organism pathway
Organism: Hydrogenophaga sp. RAC07 (Prokaryotes > Bacteria > Betaproteobacteria > Hydrogenophaga)
Genes are placed on KEGG's reference pathway by orthology. The organism may not use every step.
Only part of this genome's gene assignments is listed here.

[Reactions]
  Anthranilate => Catechol. Anthranilate + Oxygen + NADH + H+ <=> Catechol + Ammonia + CO2 + NAD+ (R00823, EC 1.14.12.1). Catalysed by anthranilate 1,2-dioxygenase large subunit: BSY239_2678; anthranilate 1,2-dioxygenase small subunit: BSY239_2679.
  Anthranilate => Catechol. Anthranilate + Oxygen + NADPH + H+ <=> Catechol + Ammonia + CO2 + NADP+ (R00825, EC 1.14.12.1). Catalysed by anthranilate 1,2-dioxygenase large subunit: BSY239_2678; anthranilate 1,2-dioxygenase small subunit: BSY239_2679.
  Anthranilate => Anthraniloyl-CoA. ATP + Anthranilate + CoA <=> AMP + Diphosphate + Anthraniloyl-CoA (R00982, EC 6.2.1.32). Catalysed by 2-aminobenzoate-CoA ligase: BSY239_228.
  Anthraniloyl-CoA => 2-Amino-5-oxocyclohex-1-enecarbonyl-CoA. Anthraniloyl-CoA + Oxygen + 2 NADH + 2 H+ <=> 2-Amino-5-oxocyclohex-1-enecarbonyl-CoA + H2O + 2 NAD+ (R03998, EC 1.14.13.40). Catalysed by anthraniloyl-CoA monooxygenase: BSY239_232.
  Anthraniloyl-CoA => 2-Amino-5-oxocyclohex-1-enecarbonyl-CoA. Anthraniloyl-CoA + Oxygen + 2 NADPH + 2 H+ <=> 2-Amino-5-oxocyclohex-1-enecarbonyl-CoA + H2O + 2 NADP+ (R03999, EC 1.14.13.40). Catalysed by anthraniloyl-CoA monooxygenase: BSY239_232.
  Benzoate => Benzoyl-CoA. ATP + Benzoate + CoA <=> AMP + Diphosphate + Benzoyl-CoA (R01422, EC 6.2.1.25). Catalysed by benzoate-CoA ligase: BSY239_631.
  Vanillate => 3,4-Dihydroxybenzoate. Vanillate + Oxygen + NADH + H+ <=> 3,4-Dihydroxybenzoate + NAD+ + H2O + Formaldehyde (R05274, EC 1.14.13.82). Catalysed by vanillate monooxygenase: BSY239_1252, BSY239_2692.
  3,4-Dihydroxybenzoate => 4-Carboxy-2-hydroxymuconate semialdehyde. 3,4-Dihydroxybenzoate + Oxygen <=> 4-Carboxy-2-hydroxymuconate semialdehyde (R01632, EC 1.13.11.8). Catalysed by protocatechuate 4,5-dioxygenase, alpha chain: ligA (BSY239_1243), ligA (BSY239_2223); protocatechuate 4,5-dioxygenase, beta chain: BSY239_1242, BSY239_2222.
  4-Hydroxybenzaldehyde => 4-Hydroxybenzoate. 4-Hydroxybenzaldehyde + NAD+ + H2O <=> 4-Hydroxybenzoate + NADH + H+ (R01293, EC 1.2.1.28). Catalysed by benzaldehyde dehydrogenase (NAD): BSY239_4009.
  Links Ferulate and Feruloyl-CoA. Ferulate + CoA + ATP <=> Feruloyl-CoA + Products of ATP breakdown (R05744, EC 6.2.1.34). Catalysed by trans-feruloyl-CoA synthase: BSY239_2239.
  Benzaldehyde => Benzoate. Benzaldehyde + NAD+ + H2O <=> Benzoate + NADH + H+ (R01419, EC 1.2.1.28). Catalysed by benzaldehyde dehydrogenase (NAD): BSY239_4009.
  Crotonoyl-CoA => (S)-3-Hydroxybutanoyl-CoA. (S)-3-Hydroxybutanoyl-CoA <=> Crotonoyl-CoA + H2O (R03026, EC 4.2.1.17). Catalysed by enoyl-CoA hydratase: BSY239_3515.
  Benzamide => Benzoate. Benzamide + H2O <=> Benzoate + Ammonia (R05590, EC 3.5.1.4). Catalysed by amidase: BSY239_2108, BSY239_3601.
  3-O-Methylgallate => 2-Pyrone-4,6-dicarboxylate. 3-O-Methylgallate + Oxygen <=> 2-Pyrone-4,6-dicarboxylate + Methanol (R04280, EC 1.13.11.8). Catalysed by protocatechuate 4,5-dioxygenase, alpha chain: ligA; protocatechuate 4,5-dioxygenase, beta chain: BSY239_1242, BSY239_2222.
  2-Pyrone-4,6-dicarboxylate => (1E)-4-Oxobut-1-ene-1,2,4-tricarboxylate. 2-Pyrone-4,6-dicarboxylate + H2O <=> (1E)-4-Oxobut-1-ene-1,2,4-tricarboxylate (R04277, EC 3.1.1.57). Catalysed by 2-pyrone-4,6-dicarboxylate lactonase: BSY239_2224.
  Gallate => (1E)-4-Oxobut-1-ene-1,2,4-tricarboxylate. Gallate + Oxygen <=> (1E)-4-Oxobut-1-ene-1,2,4-tricarboxylate (R09565, EC 1.13.11.8). Catalysed by protocatechuate 4,5-dioxygenase, alpha chain: ligA; protocatechuate 4,5-dioxygenase, beta chain: BSY239_1242, BSY239_2222.
  3-O-Methylgallate => 4-Carboxy-2-hydroxy-6-methoxy-6-oxohexa-2,4-dienoate. 3-O-Methylgallate + Oxygen <=> 4-Carboxy-2-hydroxy-6-methoxy-6-oxohexa-2,4-dienoate (R09272, EC 1.13.11.8). Catalysed by protocatechuate 4,5-dioxygenase, alpha chain: ligA; protocatechuate 4,5-dioxygenase, beta chain: BSY239_1242, BSY239_2222.
  5-Carboxyvanillic acid => Vanillate. 5-Carboxyvanillic acid <=> Vanillate + CO2 (R09278). Catalysed by 5-carboxyvanillate decarboxylase: BSY239_2042.
  2-Hydroxy-2-hydropyrone-4,6-dicarboxylate + NAD+ <=> 2-Pyrone-4,6-dicarboxylate + NADH + H+ (R04278, EC 1.1.1.312). Catalysed by 2-hydroxy-4-carboxymuconate semialdehyde hemiacetal dehydrogenase: BSY239_2221.
  2-Hydroxy-2-hydropyrone-4,6-dicarboxylate + NADP+ <=> 2-Pyrone-4,6-dicarboxylate + NADPH + H+ (R04279, EC 1.1.1.312). Catalysed by 2-hydroxy-4-carboxymuconate semialdehyde hemiacetal dehydrogenase: BSY239_2221.

The pathway described above: Aminobenzoate degradation - Hydrogenophaga sp. RAC07
KEGG pathway hyr00627
Class: Metabolism > Xenobiotics biodegradation and metabolism
